Path2Models BMID000000141685: Benzoxazinoid biosynthesis
Organism: Vibrio furnissii (strain DSM 14383 / NCTC 11218)
1 reaction and 2 genes.
The model assigns no subsystems; reactions are grouped by the KEGG pathway of their KEGG reaction, so a group may be only a fragment of its pathway. Arrows are two-way because the pipeline did not curate directions.

reaction | equation | compartment | EC | gene rule | PMID
MNXR5141_i: (1S,2R)-1-C-(indol-3-yl)glycerol 3-phosphate D-glyceraldehyde-3-phosphate-lyase | indole + D-glyceraldehyde 3-phosphate ⇌ (1S,2R)-1-C-(indol-3-yl)glycerol 3-phosphate(2-) | intracellular | 4.1.2.8, 4.2.1.20 | vfu_A02223 or MetaCyc_GHFS_2199_MONOMER | -

Genes: vfu_A02223, MetaCyc_GHFS_2199_MONOMER